Lipoic acid metabolism in Escherichia coli O55:H7 str. RM12579
Subsystem of Path2Models BMID000000142250, a genome-scale metabolic model of Escherichia coli O55:H7 str. RM12579. It holds 6 reactions and 3 genes.
The model assigns no subsystems; reactions are grouped by the KEGG pathway of their KEGG reaction, so a group may be only a fragment of its pathway. Arrows are two-way because the pipeline did not curate directions.

reaction | equation | compartment | EC | gene rule | PMID
R07771 | AMP + a [lipoyl-carrier protein] N6-lipoyl-L-lysine ⇌ lipoyl-AMP(1-) + apoprotein | intracellular | 2.7.7.63 | ECO55CA74_25010 | -
ATP:lipoate adenylyltransferase | H(+) + lipoate + ATP ⇌ diphosphate(3-) + lipoyl-AMP(1-) | intracellular | 2.7.7.63 | ECO55CA74_25010 | -
lipoyl-[acp]:protein N6-lipoyltransferase | holo-[acyl-carrier protein] + a [lipoyl-carrier protein] N6-lipoyl-L-lysine ⇌ Lipoyl-[acp] + apoprotein | intracellular | 2.3.1.181 | ECO55CA74_03890 | -
octanoyl-[acp]:sulfur sulfurtransferase | 2 5'-deoxyadenosine + 2 L-methionine zwitterion + Lipoyl-[acp] ⇌ 2 S-adenosyl-L-methionine + 2 a sulfur acceptor + octanoyl-[acyl-carrier protein] | intracellular | 2.8.1.8 | ECO55CA74_03880 | -
protein N6-(octanoyl)lysine:sulfur sulfurtransferase | 2 5'-deoxyadenosine + 2 L-methionine zwitterion + a [lipoyl-carrier protein] N6-lipoyl-L-lysine ⇌ 2 S-adenosyl-L-methionine + Protein N6-(octanoyl)lysine + 2 a sulfur acceptor | intracellular | 2.8.1.8 | ECO55CA74_03880 | -
octanoyl-[acp]:protein N6-octanoyltransferase | apoprotein + octanoyl-[acyl-carrier protein] ⇌ Protein N6-(octanoyl)lysine + holo-[acyl-carrier protein] | intracellular | 2.3.1.181 | ECO55CA74_03890 | -

Genes: ECO55CA74_03880, ECO55CA74_03890, ECO55CA74_25010